Model Exported from COBRA Toolbox (hongzhonglu/yeast_GEM_multi_omics_analysis): Glycerophospholipid metabolism
Organism: Saccharomyces cerevisiae S288C
126 reactions and 22 genes.

1. ethanolamine kinase
   ATP + ethanolamine => ADP + H+ + O-phosphoethanolamine  (cytoplasm)
   Genes: EKI1 [YDR147W] or CKI1 [YLR133W]

2. phosphoethanolamine cytidyltransferase
   CTP + H+ + O-phosphoethanolamine => CDP-ethanolamine + diphosphate  (cytoplasm)
   Genes: ECT1 [YGR007W]

3. glycerol-3-phosphate dehydrogenase (NAD)
   dihydroxyacetone phosphate + H+ + NADH => glycerol 3-phosphate + NAD  (cytoplasm)
   Genes: GPD1 [YDL022W] or GPD2 [YOL059W]

4. glycerol-3-phosphate dehydrogenase (NAD)
   dihydroxyacetone phosphate + H+ + NADH => glycerol 3-phosphate + NAD  (cytoplasm)
   Genes: GPD2 [YOL059W]

5. glycerophosphodiester phosphodiesterase (glycerophosphocholine)
   H2O + sn-glycero-3-phosphocholine => choline + glycerol 3-phosphate + H+  (cytoplasm)
   Genes: GDE1 [YPL110C]

6. CDP-diacylglycerol synthase (1-16:0, 2-16:1), mitochondrial membrane
   phosphatidate (1-16:0, 2-16:1) + CTP + H+ <=> diphosphate + CDP-diacylglycerol (1-16:0, 2-16:1)  (cytoplasm)
   Genes: CDS1 [YBR029C]

7. CDP-diacylglycerol synthase (1-16:1, 2-16:1), mitochondrial membrane
   CTP + H+ + phosphatidate (1-16:1, 2-16:1) <=> diphosphate + CDP-diacylglycerol (1-16:1, 2-16:1)  (cytoplasm)
   Genes: CDS1 [YBR029C]

8. CDP-diacylglycerol synthase (1-18:0, 2-16:1), mitochondrial membrane
   CTP + H+ + phosphatidate (1-18:0, 2-16:1) <=> diphosphate + CDP-diacylglycerol (1-18:0, 2-16:1)  (cytoplasm)
   Genes: CDS1 [YBR029C]

9. phosphatidylglycerolphosphate synthase (1-18:0, 2-16:1), mitochondrial membrane
   CDP-diacylglycerol (1-18:0, 2-16:1) + glycerol 3-phosphate => CMP + 3-(3-sn-phosphatidyl)-sn-glycerol 1-phosphate (1-18:0, 2-16:1)  (cytoplasm)
   Genes: PGS1 [YCL004W]
   Note: model.S(1588,1230) curated (PR #222)

10. CL synthase (1-18:0, 2-16:1, 3-18:0, 4-16:1), mitochondrial membrane
   CDP-diacylglycerol (1-18:0, 2-16:1) + phosphatidylglycerol (1-18:0, 2-16:1) => 2 H+ + CMP + cardiolipin (1-18:0, 2-16:1, 3-18:0, 4-16:1)  (cytoplasm)
   Genes: CRD1 [YDL142C]
   Note: model.S(1588,1254) curated (PR #222)

11. CL (1-18:0, 2-16:1, 3-18:0, 4-16:1) phospholipase (1-position), mitochondrial membrane
   H2O + cardiolipin (1-18:0, 2-16:1, 3-18:0, 4-16:1) => H+ + monolysocardiolipin (2-16:1, 3-18:0, 4-16:1) + stearate  (cytoplasm)
   Genes: CLD1 [YGR110W]

12. CDP-diacylglycerol synthase (1-18:1, 2-16:1), mitochondrial membrane
   CTP + H+ + phosphatidate (1-18:1, 2-16:1) <=> diphosphate + CDP-diacylglycerol (1-18:1, 2-16:1)  (cytoplasm)
   Genes: CDS1 [YBR029C]

13. CDP-diacylglycerol synthase (1-16:0, 2-18:1), mitochondrial membrane
   CTP + H+ + phosphatidate (1-16:0, 2-18:1) <=> diphosphate + CDP-diacylglycerol (1-16:0, 2-18:1)  (cytoplasm)
   Genes: CDS1 [YBR029C]

14. CL synthase (1-16:0, 2-18:1, 3-16:1, 4-18:1), mitochondrial membrane
   CDP-diacylglycerol (1-16:0, 2-18:1) + phosphatidylglycerol (1-16:1, 2-18:1) => 2 H+ + CMP + cardiolipin (1-16:0, 2-18:1, 3-16:1, 4-18:1)  (cytoplasm)
   Genes: CRD1 [YDL142C]
   Note: model.S(1588,1269) curated (PR #222)

15. MLCL (1-16:0, 2-18:1, 4-18:1):PC (1-18:1, 2-16:1) acyltransferase, mitochondrial membrane
   monolysocardiolipin (1-16:0, 2-18:1, 4-18:1) + phosphatidylcholine (1-18:1, 2-16:1) <=> cardiolipin (1-16:0, 2-18:1, 3-16:1, 4-18:1) + 1-acylglycerophosphocholine (18:1)  (cytoplasm)
   Genes: TAZ1 [YPR140W]

16. MLCL (1-16:1, 2-16:1, 4-18:1):PC (1-18:1, 2-16:1) acyltransferase, mitochondrial membrane
   monolysocardiolipin (1-16:1, 2-16:1, 4-18:1) + phosphatidylcholine (1-18:1, 2-16:1) <=> cardiolipin (1-16:1, 2-16:1, 3-16:1, 4-18:1) + 1-acylglycerophosphocholine (18:1)  (cytoplasm)
   Genes: TAZ1 [YPR140W]

17. lysoPC acyltransferase (1-18:1, 2-16:1), mitochondrial membrane
   1-acylglycerophosphocholine (18:1) + palmitoleoyl-CoA(4-) => phosphatidylcholine (1-18:1, 2-16:1) + CoA  (cytoplasm)

18. lysoPC acyltransferase (1-18:1, 2-18:1), mitochondrial membrane
   1-acylglycerophosphocholine (18:1) + oleoyl-CoA => phosphatidylcholine (1-18:1, 2-18:1) + CoA  (cytoplasm)

19. CDP-diacylglycerol synthase (1-16:1, 2-18:1), mitochondrial membrane
   CTP + H+ + phosphatidate (1-16:1, 2-18:1) <=> diphosphate + CDP-diacylglycerol (1-16:1, 2-18:1)  (cytoplasm)
   Genes: CDS1 [YBR029C]

20. PS decarboxylase (1-16:0, 2-16:1), mitochondrial membrane
   phosphatidyl-L-serine (1-16:0, 2-16:1) => CO2 + phosphatidylethanolamine (1-16:0, 2-16:1)  (cytoplasm)
   Genes: PSD1 [YNL169C]
   Note: model.S(1588,1156) curated (PR #222)

21. PS decarboxylase (1-16:1, 2-16:1), mitochondrial membrane
   phosphatidyl-L-serine (1-16:1, 2-16:1) => CO2 + phosphatidylethanolamine (1-16:1, 2-16:1)  (cytoplasm)
   Genes: PSD1 [YNL169C]
   Note: model.S(1588,1157) curated (PR #222)

22. PS decarboxylase (1-18:0, 2-16:1), mitochondrial membrane
   phosphatidyl-L-serine (1-18:0, 2-16:1) => CO2 + phosphatidylethanolamine (1-18:0, 2-16:1)  (cytoplasm)
   Genes: PSD1 [YNL169C]
   Note: model.S(1588,1158) curated (PR #222)

23. PS decarboxylase (1-18:1, 2-16:1), mitochondrial membrane
   phosphatidyl-L-serine (1-18:1, 2-16:1) => CO2 + phosphatidylethanolamine (1-18:1, 2-16:1)  (cytoplasm)
   Genes: PSD1 [YNL169C]
   Note: model.S(1588,1159) curated (PR #222)

24. PS decarboxylase (1-16:0, 2-18:1), mitochondrial membrane
   phosphatidyl-L-serine (1-16:0, 2-18:1) => CO2 + phosphatidylethanolamine (1-16:0, 2-18:1)  (cytoplasm)
   Genes: PSD1 [YNL169C]
   Note: model.S(1588,1160) curated (PR #222)

25. PS decarboxylase (1-16:1, 2-18:1), mitochondrial membrane
   phosphatidyl-L-serine (1-16:1, 2-18:1) => CO2 + phosphatidylethanolamine (1-16:1, 2-18:1)  (cytoplasm)
   Genes: PSD1 [YNL169C]
   Note: model.S(1588,1161) curated (PR #222)

26. PS decarboxylase (1-18:0, 2-18:1), mitochondrial membrane
   phosphatidyl-L-serine (1-18:0, 2-18:1) => CO2 + phosphatidylethanolamine (1-18:0, 2-18:1)  (cytoplasm)
   Genes: PSD1 [YNL169C]
   Note: model.S(1588,1162) curated (PR #222)

27. PS decarboxylase (1-18:1, 2-18:1), mitochondrial membrane
   phosphatidyl-L-serine (1-18:1, 2-18:1) => CO2 + phosphatidylethanolamine (1-18:1, 2-18:1)  (cytoplasm)
   Genes: PSD1 [YNL169C]
   Note: model.S(1588,1163) curated (PR #222)

28. PE methyltransferase (1-16:1, 2-16:1), ER membrane
   S-adenosyl-L-methionine + phosphatidylethanolamine (1-16:1, 2-16:1) => H+ + S-adenosyl-L-homocysteine + phosphatidyl-N-methylethanolamine (1-16:1, 2-16:1)  (cytoplasm)
   Genes: CHO2 [YGR157W] or OPI3 [YJR073C]

29. phosphatidyl-N-methylethanolamine methyltransferase (1-16:1, 2-16:1), ER membrane
   S-adenosyl-L-methionine + phosphatidyl-N-methylethanolamine (1-16:1, 2-16:1) => H+ + S-adenosyl-L-homocysteine + phosphatidyl-N,N-dimethylethanolamine (1-16:1, 2-16:1)  (cytoplasm)
   Genes: OPI3 [YJR073C]

30. phosphatidyl-N,N-dimethylethanolamine methyltransferase (1-16:1, 2-16:1), ER membrane
   S-adenosyl-L-methionine + phosphatidyl-N,N-dimethylethanolamine (1-16:1, 2-16:1) => H+ + S-adenosyl-L-homocysteine + phosphatidylcholine (1-16:1, 2-16:1)  (cytoplasm)
   Genes: OPI3 [YJR073C]

31. PE methyltransferase (1-18:0, 2-16:1), ER membrane
   S-adenosyl-L-methionine + phosphatidylethanolamine (1-18:0, 2-16:1) => H+ + S-adenosyl-L-homocysteine + phosphatidyl-N-methylethanolamine (1-18:0, 2-16:1)  (cytoplasm)
   Genes: CHO2 [YGR157W] or OPI3 [YJR073C]

32. phosphatidyl-N-methylethanolamine methyltransferase (1-18:0, 2-16:1), ER membrane
   S-adenosyl-L-methionine + phosphatidyl-N-methylethanolamine (1-18:0, 2-16:1) => H+ + S-adenosyl-L-homocysteine + phosphatidyl-N,N-dimethylethanolamine (1-18:0, 2-16:1)  (cytoplasm)
   Genes: OPI3 [YJR073C]

33. phosphatidyl-N,N-dimethylethanolamine methyltransferase (1-18:0, 2-16:1), ER membrane
   S-adenosyl-L-methionine + phosphatidyl-N,N-dimethylethanolamine (1-18:0, 2-16:1) => H+ + S-adenosyl-L-homocysteine + phosphatidylcholine (1-18:0, 2-16:1)  (cytoplasm)
   Genes: OPI3 [YJR073C]

34. PE methyltransferase (1-16:0, 2-18:1), ER membrane
   S-adenosyl-L-methionine + phosphatidylethanolamine (1-16:0, 2-18:1) => H+ + S-adenosyl-L-homocysteine + phosphatidyl-N-methylethanolamine (1-16:0, 2-18:1)  (cytoplasm)
   Genes: CHO2 [YGR157W] or OPI3 [YJR073C]

35. phosphatidyl-N-methylethanolamine methyltransferase (1-16:0, 2-18:1), ER membrane
   S-adenosyl-L-methionine + phosphatidyl-N-methylethanolamine (1-16:0, 2-18:1) => H+ + S-adenosyl-L-homocysteine + phosphatidyl-N,N-dimethylethanolamine (1-16:0, 2-18:1)  (cytoplasm)
   Genes: OPI3 [YJR073C]

36. phosphatidyl-N,N-dimethylethanolamine methyltransferase (1-16:0, 2-18:1), ER membrane
   S-adenosyl-L-methionine + phosphatidyl-N,N-dimethylethanolamine (1-16:0, 2-18:1) => H+ + S-adenosyl-L-homocysteine + phosphatidylcholine (1-16:0, 2-18:1)  (cytoplasm)
   Genes: OPI3 [YJR073C]

37. PE methyltransferase (1-16:1, 2-18:1), ER membrane
   S-adenosyl-L-methionine + phosphatidylethanolamine (1-16:1, 2-18:1) => H+ + S-adenosyl-L-homocysteine + phosphatidyl-N-methylethanolamine (1-16:1, 2-18:1)  (cytoplasm)
   Genes: CHO2 [YGR157W] or OPI3 [YJR073C]

38. phosphatidyl-N-methylethanolamine methyltransferase (1-16:1, 2-18:1), ER membrane
   S-adenosyl-L-methionine + phosphatidyl-N-methylethanolamine (1-16:1, 2-18:1) => H+ + S-adenosyl-L-homocysteine + phosphatidyl-N,N-dimethylethanolamine (1-16:1, 2-18:1)  (cytoplasm)
   Genes: OPI3 [YJR073C]

39. phosphatidyl-N,N-dimethylethanolamine methyltransferase (1-16:1, 2-18:1), ER membrane
   S-adenosyl-L-methionine + phosphatidyl-N,N-dimethylethanolamine (1-16:1, 2-18:1) => H+ + S-adenosyl-L-homocysteine + phosphatidylcholine (1-16:1, 2-18:1)  (cytoplasm)
   Genes: OPI3 [YJR073C]

40. PE methyltransferase (1-18:0, 2-18:1), ER membrane
   S-adenosyl-L-methionine + phosphatidylethanolamine (1-18:0, 2-18:1) => H+ + S-adenosyl-L-homocysteine + phosphatidyl-N-methylethanolamine (1-18:0, 2-18:1)  (cytoplasm)
   Genes: CHO2 [YGR157W] or OPI3 [YJR073C]

41. phosphatidyl-N-methylethanolamine methyltransferase (1-18:0, 2-18:1), ER membrane
   S-adenosyl-L-methionine + phosphatidyl-N-methylethanolamine (1-18:0, 2-18:1) => H+ + S-adenosyl-L-homocysteine + phosphatidyl-N,N-dimethylethanolamine (1-18:0, 2-18:1)  (cytoplasm)
   Genes: OPI3 [YJR073C]

42. phosphatidyl-N,N-dimethylethanolamine methyltransferase (1-18:0, 2-18:1), ER membrane
   S-adenosyl-L-methionine + phosphatidyl-N,N-dimethylethanolamine (1-18:0, 2-18:1) => H+ + S-adenosyl-L-homocysteine + phosphatidylcholine (1-18:0, 2-18:1)  (cytoplasm)
   Genes: OPI3 [YJR073C]

43. PE methyltransferase (1-18:1, 2-18:1), ER membrane
   S-adenosyl-L-methionine + phosphatidylethanolamine (1-18:1, 2-18:1) => H+ + S-adenosyl-L-homocysteine + phosphatidyl-N-methylethanolamine (1-18:1, 2-18:1)  (cytoplasm)
   Genes: CHO2 [YGR157W] or OPI3 [YJR073C]

44. phosphatidyl-N-methylethanolamine methyltransferase (1-18:1, 2-18:1), ER membrane
   S-adenosyl-L-methionine + phosphatidyl-N-methylethanolamine (1-18:1, 2-18:1) => H+ + S-adenosyl-L-homocysteine + phosphatidyl-N,N-dimethylethanolamine (1-18:1, 2-18:1)  (cytoplasm)
   Genes: OPI3 [YJR073C]

45. phosphatidyl-N,N-dimethylethanolamine methyltransferase (1-18:1, 2-18:1), ER membrane
   S-adenosyl-L-methionine + phosphatidyl-N,N-dimethylethanolamine (1-18:1, 2-18:1) => H+ + S-adenosyl-L-homocysteine + phosphatidylcholine (1-18:1, 2-18:1)  (cytoplasm)
   Genes: OPI3 [YJR073C]

46. DAG kinase (1-16:0, 2-16:1), ER membrane
   H+ + diglyceride (1-16:0, 2-16:1) + CTP => phosphatidate (1-16:0, 2-16:1) + CDP  (cytoplasm)
   Genes: DGK1 [YOR311C]
   Note: model.S(1281,1204) curated (PR #222)

47. CDP-diacylglycerol synthase (1-16:0, 2-16:1), ER membrane
   H+ + phosphatidate (1-16:0, 2-16:1) + CTP <=> diphosphate + CDP-diacylglycerol (1-16:0, 2-16:1)  (cytoplasm)
   Genes: CDS1 [YBR029C]

48. PS synthase (1-16:0, 2-16:1), ER membrane
   CDP-diacylglycerol (1-16:0, 2-16:1) + L-serine => 2 H+ + CMP + phosphatidyl-L-serine (1-16:0, 2-16:1)  (cytoplasm)
   Genes: CHO1 [YER026C]
   Note: model.S(1281,1138) curated (PR #222)

49. DAG kinase (1-16:1, 2-16:1), ER membrane
   H+ + diglyceride (1-16:1, 2-16:1) + CTP => phosphatidate (1-16:1, 2-16:1) + CDP  (cytoplasm)
   Genes: DGK1 [YOR311C]
   Note: model.S(1281,1205) curated (PR #222)

50. CDP-diacylglycerol synthase (1-16:1, 2-16:1), ER membrane
   H+ + phosphatidate (1-16:1, 2-16:1) + CTP <=> diphosphate + CDP-diacylglycerol (1-16:1, 2-16:1)  (cytoplasm)
   Genes: CDS1 [YBR029C]

51. PS synthase (1-16:1, 2-16:1), ER membrane
   CDP-diacylglycerol (1-16:1, 2-16:1) + L-serine => 2 H+ + CMP + phosphatidyl-L-serine (1-16:1, 2-16:1)  (cytoplasm)
   Genes: CHO1 [YER026C]
   Note: model.S(1281,1139) curated (PR #222)

52. DAG kinase (1-18:0, 2-16:1), ER membrane
   H+ + diglyceride (1-18:0, 2-16:1) + CTP => phosphatidate (1-18:0, 2-16:1) + CDP  (cytoplasm)
   Genes: DGK1 [YOR311C]
   Note: model.S(1281,1206) curated (PR #222)

53. CDP-diacylglycerol synthase (1-18:0, 2-16:1), ER membrane
   H+ + phosphatidate (1-18:0, 2-16:1) + CTP <=> diphosphate + CDP-diacylglycerol (1-18:0, 2-16:1)  (cytoplasm)
   Genes: CDS1 [YBR029C]

54. PS synthase (1-18:0, 2-16:1), ER membrane
   CDP-diacylglycerol (1-18:0, 2-16:1) + L-serine => 2 H+ + CMP + phosphatidyl-L-serine (1-18:0, 2-16:1)  (cytoplasm)
   Genes: CHO1 [YER026C]
   Note: model.S(1281,1140) curated (PR #222)

55. DAG kinase (1-18:1, 2-16:1), ER membrane
   H+ + diglyceride (1-18:1, 2-16:1) + CTP => phosphatidate (1-18:1, 2-16:1) + CDP  (cytoplasm)
   Genes: DGK1 [YOR311C]
   Note: model.S(1281,1207) curated (PR #222)

56. CDP-diacylglycerol synthase (1-18:1, 2-16:1), ER membrane
   H+ + phosphatidate (1-18:1, 2-16:1) + CTP <=> diphosphate + CDP-diacylglycerol (1-18:1, 2-16:1)  (cytoplasm)
   Genes: CDS1 [YBR029C]

57. PS synthase (1-18:1, 2-16:1), ER membrane
   CDP-diacylglycerol (1-18:1, 2-16:1) + L-serine => 2 H+ + CMP + phosphatidyl-L-serine (1-18:1, 2-16:1)  (cytoplasm)
   Genes: CHO1 [YER026C]
   Note: model.S(1281,1141) curated (PR #222)

58. DAG kinase (1-16:0, 2-18:1), ER membrane
   H+ + diglyceride (1-16:0, 2-18:1) + CTP => phosphatidate (1-16:0, 2-18:1) + CDP  (cytoplasm)
   Genes: DGK1 [YOR311C]
   Note: model.S(1281,1208) curated (PR #222)

59. CDP-diacylglycerol synthase (1-16:0, 2-18:1), ER membrane
   H+ + phosphatidate (1-16:0, 2-18:1) + CTP <=> diphosphate + CDP-diacylglycerol (1-16:0, 2-18:1)  (cytoplasm)
   Genes: CDS1 [YBR029C]

60. PS synthase (1-16:0, 2-18:1), ER membrane
   CDP-diacylglycerol (1-16:0, 2-18:1) + L-serine => 2 H+ + CMP + phosphatidyl-L-serine (1-16:0, 2-18:1)  (cytoplasm)
   Genes: CHO1 [YER026C]
   Note: model.S(1281,1142) curated (PR #222)

61. DAG kinase (1-16:1, 2-18:1), ER membrane
   H+ + diglyceride (1-16:1, 2-18:1) + CTP => phosphatidate (1-16:1, 2-18:1) + CDP  (cytoplasm)
   Genes: DGK1 [YOR311C]
   Note: model.S(1281,1209) curated (PR #222)

62. CDP-diacylglycerol synthase (1-16:1, 2-18:1), ER membrane
   H+ + phosphatidate (1-16:1, 2-18:1) + CTP <=> diphosphate + CDP-diacylglycerol (1-16:1, 2-18:1)  (cytoplasm)
   Genes: CDS1 [YBR029C]

63. PS synthase (1-16:1, 2-18:1), ER membrane
   CDP-diacylglycerol (1-16:1, 2-18:1) + L-serine => 2 H+ + CMP + phosphatidyl-L-serine (1-16:1, 2-18:1)  (cytoplasm)
   Genes: CHO1 [YER026C]
   Note: model.S(1281,1143) curated (PR #222)

64. DAG kinase (1-18:0, 2-18:1), ER membrane
   H+ + diglyceride (1-18:0, 2-18:1) + CTP => phosphatidate (1-18:0, 2-18:1) + CDP  (cytoplasm)
   Genes: DGK1 [YOR311C]
   Note: model.S(1281,1210) curated (PR #222)

65. CDP-diacylglycerol synthase (1-18:0, 2-18:1), ER membrane
   H+ + phosphatidate (1-18:0, 2-18:1) + CTP <=> diphosphate + CDP-diacylglycerol (1-18:0, 2-18:1)  (cytoplasm)
   Genes: CDS1 [YBR029C]

66. PS synthase (1-18:0, 2-18:1), ER membrane
   CDP-diacylglycerol (1-18:0, 2-18:1) + L-serine => 2 H+ + CMP + phosphatidyl-L-serine (1-18:0, 2-18:1)  (cytoplasm)
   Genes: CHO1 [YER026C]
   Note: model.S(1281,1144) curated (PR #222)

67. DAG kinase (1-18:1, 2-18:1), ER membrane
   H+ + diglyceride (1-18:1, 2-18:1) + CTP => phosphatidate (1-18:1, 2-18:1) + CDP  (cytoplasm)
   Genes: DGK1 [YOR311C]
   Note: model.S(1281,1211) curated (PR #222)

68. CDP-diacylglycerol synthase (1-18:1, 2-18:1), ER membrane
   H+ + phosphatidate (1-18:1, 2-18:1) + CTP <=> diphosphate + CDP-diacylglycerol (1-18:1, 2-18:1)  (cytoplasm)
   Genes: CDS1 [YBR029C]

69. PS synthase (1-18:1, 2-18:1), ER membrane
   CDP-diacylglycerol (1-18:1, 2-18:1) + L-serine => 2 H+ + CMP + phosphatidyl-L-serine (1-18:1, 2-18:1)  (cytoplasm)
   Genes: CHO1 [YER026C]
   Note: model.S(1281,1145) curated (PR #222)

70. ethanolaminephosphotransferase (1-16:0, 2-16:1), ER membrane
   diglyceride (1-16:0, 2-16:1) + CDP-ethanolamine => H+ + CMP + phosphatidylethanolamine (1-16:0, 2-16:1)  (cytoplasm)
   Genes: EPT1 [YHR123W]

71. PE methyltransferase (1-16:0, 2-16:1), ER membrane
   phosphatidylethanolamine (1-16:0, 2-16:1) + S-adenosyl-L-methionine => H+ + S-adenosyl-L-homocysteine + phosphatidyl-N-methylethanolamine (1-16:0, 2-16:1)  (cytoplasm)
   Genes: CHO2 [YGR157W] or OPI3 [YJR073C]

72. phosphatidyl-N-methylethanolamine methyltransferase (1-16:0, 2-16:1), ER membrane
   S-adenosyl-L-methionine + phosphatidyl-N-methylethanolamine (1-16:0, 2-16:1) => H+ + S-adenosyl-L-homocysteine + phosphatidyl-N,N-dimethylethanolamine (1-16:0, 2-16:1)  (cytoplasm)
   Genes: OPI3 [YJR073C]

73. phosphatidyl-N,N-dimethylethanolamine methyltransferase (1-16:0, 2-16:1), ER membrane
   S-adenosyl-L-methionine + phosphatidyl-N,N-dimethylethanolamine (1-16:0, 2-16:1) => H+ + S-adenosyl-L-homocysteine + phosphatidylcholine (1-16:0, 2-16:1)  (cytoplasm)
   Genes: OPI3 [YJR073C]

74. ethanolaminephosphotransferase (1-18:1, 2-16:1), ER membrane
   diglyceride (1-18:1, 2-16:1) + CDP-ethanolamine => H+ + CMP + phosphatidylethanolamine (1-18:1, 2-16:1)  (cytoplasm)
   Genes: EPT1 [YHR123W]

75. PE methyltransferase (1-18:1, 2-16:1), ER membrane
   S-adenosyl-L-methionine + phosphatidylethanolamine (1-18:1, 2-16:1) => H+ + S-adenosyl-L-homocysteine + phosphatidyl-N-methylethanolamine (1-18:1, 2-16:1)  (cytoplasm)
   Genes: CHO2 [YGR157W] or OPI3 [YJR073C]

76. phosphatidyl-N-methylethanolamine methyltransferase (1-18:1, 2-16:1), ER membrane
   S-adenosyl-L-methionine + phosphatidyl-N-methylethanolamine (1-18:1, 2-16:1) => H+ + S-adenosyl-L-homocysteine + phosphatidyl-N,N-dimethylethanolamine (1-18:1, 2-16:1)  (cytoplasm)
   Genes: OPI3 [YJR073C]

77. phosphatidyl-N,N-dimethylethanolamine methyltransferase (1-18:1, 2-16:1), ER membrane
   S-adenosyl-L-methionine + phosphatidyl-N,N-dimethylethanolamine (1-18:1, 2-16:1) => H+ + S-adenosyl-L-homocysteine + phosphatidylcholine (1-18:1, 2-16:1)  (cytoplasm)
   Genes: OPI3 [YJR073C]

78. CL (1-16:0, 2-18:1, 3-16:0, 4-18:1) phospholipase (1-position), mitochondrial membrane
   H2O + cardiolipin (1-16:0, 2-18:1, 3-16:0, 4-18:1) => H+ + palmitate + monolysocardiolipin (2-18:1, 3-16:0, 4-18:1)  (cytoplasm)
   Genes: CLD1 [YGR110W]

79. CL (1-16:0, 2-16:1, 3-18:0, 4-16:1) phospholipase (3-position), mitochondrial membrane
   H2O + cardiolipin (1-16:0, 2-16:1, 3-18:0, 4-16:1) => H+ + stearate + monolysocardiolipin (1-16:0, 2-16:1, 4-16:1)  (cytoplasm)
   Genes: CLD1 [YGR110W]

80. MLCL (1-16:0, 2-16:1, 4-16:1):PC (1-16:1, 2-16:1) acyltransferase, mitochondrial membrane
   monolysocardiolipin (1-16:0, 2-16:1, 4-16:1) + phosphatidylcholine (1-16:1, 2-16:1) <=> cardiolipin (1-16:0, 2-16:1, 3-16:1, 4-16:1) + 1-acylglycerophosphocholine (16:1)  (cytoplasm)
   Genes: TAZ1 [YPR140W]

81. MLCL (1-16:0, 2-18:1, 4-16:1):PC (1-16:1, 2-16:1) acyltransferase, mitochondrial membrane
   monolysocardiolipin (1-16:0, 2-18:1, 4-16:1) + phosphatidylcholine (1-16:1, 2-16:1) <=> cardiolipin (1-16:0, 2-18:1, 3-16:1, 4-16:1) + 1-acylglycerophosphocholine (16:1)  (cytoplasm)
   Genes: TAZ1 [YPR140W]

82. MLCL (1-16:0, 2-18:1, 4-16:1):PC (1-16:1, 2-18:1) acyltransferase, mitochondrial membrane
   monolysocardiolipin (1-16:0, 2-18:1, 4-16:1) + phosphatidylcholine (1-16:1, 2-18:1) <=> cardiolipin (1-16:0, 2-18:1, 3-18:1, 4-16:1) + 1-acylglycerophosphocholine (16:1)  (cytoplasm)
   Genes: TAZ1 [YPR140W]

83. CL (1-16:0, 2-18:1, 3-18:1, 4-16:1) phospholipase (1-position), mitochondrial membrane
   H2O + cardiolipin (1-16:0, 2-18:1, 3-18:1, 4-16:1) => H+ + palmitate + monolysocardiolipin (2-18:1, 3-18:1, 4-16:1)  (cytoplasm)
   Genes: CLD1 [YGR110W]

84. MLCL (2-18:1, 3-18:1, 4-16:1):PC (1-16:0, 2-16:1) acyltransferase, mitochondrial membrane
   monolysocardiolipin (2-18:1, 3-18:1, 4-16:1) + phosphatidylcholine (1-16:0, 2-16:1) <=> cardiolipin (1-16:1, 2-18:1, 3-18:1, 4-16:1) + 1-acylglycerophosphocholine (16:0)  (cytoplasm)
   Genes: TAZ1 [YPR140W]

85. MLCL (1-16:1, 2-18:1, 4-16:1):PC (1-16:0, 2-18:1) acyltransferase, mitochondrial membrane
   monolysocardiolipin (1-16:1, 2-18:1, 4-16:1) + phosphatidylcholine (1-16:0, 2-18:1) <=> cardiolipin (1-16:1, 2-18:1, 3-18:1, 4-16:1) + 1-acylglycerophosphocholine (16:0)  (cytoplasm)
   Genes: TAZ1 [YPR140W]

86. lysoPC acyltransferase (1-16:0, 2-16:1), mitochondrial membrane
   1-acylglycerophosphocholine (16:0) + palmitoleoyl-CoA(4-) => phosphatidylcholine (1-16:0, 2-16:1) + CoA  (cytoplasm)

87. lysoPC acyltransferase (1-16:0, 2-18:1), mitochondrial membrane
   1-acylglycerophosphocholine (16:0) + oleoyl-CoA => phosphatidylcholine (1-16:0, 2-18:1) + CoA  (cytoplasm)

88. lysoPC acyltransferase (1-16:1, 2-16:1), mitochondrial membrane
   1-acylglycerophosphocholine (16:1) + palmitoleoyl-CoA(4-) => phosphatidylcholine (1-16:1, 2-16:1) + CoA  (cytoplasm)

89. lysoPC acyltransferase (1-16:1, 2-18:1), mitochondrial membrane
   1-acylglycerophosphocholine (16:1) + oleoyl-CoA => phosphatidylcholine (1-16:1, 2-18:1) + CoA  (cytoplasm)

90. CL (1-16:0, 2-18:1, 3-18:0, 4-16:1) phospholipase (3-position), mitochondrial membrane
   H2O + cardiolipin (1-16:0, 2-18:1, 3-18:0, 4-16:1) => H+ + stearate + monolysocardiolipin (1-16:0, 2-18:1, 4-16:1)  (cytoplasm)
   Genes: CLD1 [YGR110W]

91. lysoPC acyltransferase (1-18:0, 2-16:1), mitochondrial membrane
   1-acylglycerophosphocholine (18:0) + palmitoleoyl-CoA(4-) => phosphatidylcholine (1-18:0, 2-16:1) + CoA  (cytoplasm)

92. lysoPC acyltransferase (1-18:0, 2-18:1), mitochondrial membrane
   1-acylglycerophosphocholine (18:0) + oleoyl-CoA => phosphatidylcholine (1-18:0, 2-18:1) + CoA  (cytoplasm)

93. LPC phospholipase B (18:1), ER membrane
   H2O + 1-acylglycerophosphocholine (18:1) => H+ + oleate + sn-glycero-3-phosphocholine  (cytoplasm)
   Genes: NTE1 [YML059C]

94. PC phospholipase B (1-18:1, 2-16:1), cell envelope
   H2O + phosphatidylcholine (1-18:1, 2-16:1) => H+ + palmitoleate + 1-acylglycerophosphocholine (18:1)  (cytoplasm)
   Genes: PLB1 [YMR008C]

95. PS phospholipase B (1-16:0, 2-16:1), cell envelope
   H2O + phosphatidyl-L-serine (1-16:0, 2-16:1) => H+ + palmitoleate + 1-acylglycerophosphoserine (16:0)  (cytoplasm)
   Genes: PLB2 [YMR006C] or PLB3 [YOL011W]

96. LPS phospholipase B (16:0), cell envelope
   H2O + 1-acylglycerophosphoserine (16:0) => H+ + palmitate + sn-glycero-3-phosphoserine  (cytoplasm)
   Genes: PLB2 [YMR006C] or PLB3 [YOL011W]

97. PS phospholipase B (1-16:1, 2-16:1), cell envelope
   H2O + phosphatidyl-L-serine (1-16:1, 2-16:1) => H+ + palmitoleate + 1-acylglycerophosphoserine (16:1)  (cytoplasm)
   Genes: PLB2 [YMR006C] or PLB3 [YOL011W]

98. LPS phospholipase B (16:1), cell envelope
   H2O + 1-acylglycerophosphoserine (16:1) => H+ + palmitoleate + sn-glycero-3-phosphoserine  (cytoplasm)
   Genes: PLB2 [YMR006C] or PLB3 [YOL011W]

99. PS phospholipase B (1-18:0, 2-16:1), cell envelope
   H2O + phosphatidyl-L-serine (1-18:0, 2-16:1) => H+ + palmitoleate + 1-acylglycerophosphoserine (18:0)  (cytoplasm)
   Genes: PLB2 [YMR006C] or PLB3 [YOL011W]

100. LPS phospholipase B (18:0), cell envelope
   H2O + 1-acylglycerophosphoserine (18:0) => H+ + stearate + sn-glycero-3-phosphoserine  (cytoplasm)
   Genes: PLB2 [YMR006C] or PLB3 [YOL011W]

101. PS phospholipase B (1-18:1, 2-16:1), cell envelope
   H2O + phosphatidyl-L-serine (1-18:1, 2-16:1) => H+ + palmitoleate + 1-acylglycerophosphoserine (18:1)  (cytoplasm)
   Genes: PLB2 [YMR006C] or PLB3 [YOL011W]

102. LPS phospholipase B (18:1), cell envelope
   H2O + 1-acylglycerophosphoserine (18:1) => H+ + oleate + sn-glycero-3-phosphoserine  (cytoplasm)
   Genes: PLB2 [YMR006C] or PLB3 [YOL011W]

103. PS phospholipase B (1-16:0, 2-18:1), cell envelope
   H2O + phosphatidyl-L-serine (1-16:0, 2-18:1) => H+ + oleate + 1-acylglycerophosphoserine (16:0)  (cytoplasm)
   Genes: PLB2 [YMR006C] or PLB3 [YOL011W]

104. PS phospholipase B (1-16:1, 2-18:1), cell envelope
   H2O + phosphatidyl-L-serine (1-16:1, 2-18:1) => H+ + oleate + 1-acylglycerophosphoserine (16:1)  (cytoplasm)
   Genes: PLB2 [YMR006C] or PLB3 [YOL011W]

105. PS phospholipase B (1-18:0, 2-18:1), cell envelope
   H2O + phosphatidyl-L-serine (1-18:0, 2-18:1) => H+ + oleate + 1-acylglycerophosphoserine (18:0)  (cytoplasm)
   Genes: PLB2 [YMR006C] or PLB3 [YOL011W]

106. PS phospholipase B (1-18:1, 2-18:1), cell envelope
   H2O + phosphatidyl-L-serine (1-18:1, 2-18:1) => H+ + oleate + 1-acylglycerophosphoserine (18:1)  (cytoplasm)
   Genes: PLB2 [YMR006C] or PLB3 [YOL011W]

107. PI phospholipase B (1-16:0, 2-16:1), cell envelope
   1-phosphatidyl-1D-myo-inositol (1-16:0, 2-16:1) + H2O => H+ + palmitoleate + 1-acylglycerophosphoinositol (16:0)  (cytoplasm)
   Genes: PLB3 [YOL011W]

108. LPI phospholipase B (16:0), cell envelope
   H2O + 1-acylglycerophosphoinositol (16:0) => 2 H+ + palmitate + 1-(sn-glycero-3-phospho)-1D-myo-inositol  (cytoplasm)
   Genes: PLB3 [YOL011W]
   Note: model.S(600,1752) curated (PR #222)

109. PI phospholipase B (1-16:1, 2-16:1), cell envelope
   1-phosphatidyl-1D-myo-inositol (1-16:1, 2-16:1) + H2O => H+ + palmitoleate + 1-acylglycerophosphoinositol (16:1)  (cytoplasm)
   Genes: PLB3 [YOL011W]

110. LPI phospholipase B (16:1), cell envelope
   H2O + 1-acylglycerophosphoinositol (16:1) => 2 H+ + palmitoleate + 1-(sn-glycero-3-phospho)-1D-myo-inositol  (cytoplasm)
   Genes: PLB3 [YOL011W]
   Note: model.S(600,1753) curated (PR #222)

111. PI phospholipase B (1-18:0, 2-16:1), cell envelope
   1-phosphatidyl-1D-myo-inositol (1-18:0, 2-16:1) + H2O => H+ + palmitoleate + 1-acylglycerophosphoinositol (18:0)  (cytoplasm)
   Genes: PLB3 [YOL011W]

112. LPI phospholipase B (18:0), cell envelope
   H2O + 1-acylglycerophosphoinositol (18:0) => 2 H+ + stearate + 1-(sn-glycero-3-phospho)-1D-myo-inositol  (cytoplasm)
   Genes: PLB3 [YOL011W]
   Note: model.S(600,1754) curated (PR #222)

113. PI phospholipase B (1-18:1, 2-16:1), cell envelope
   1-phosphatidyl-1D-myo-inositol (1-18:1, 2-16:1) + H2O => H+ + palmitoleate + 1-acylglycerophosphoinositol (18:1)  (cytoplasm)
   Genes: PLB3 [YOL011W]

114. LPI phospholipase B (18:1), cell envelope
   H2O + 1-acylglycerophosphoinositol (18:1) => 2 H+ + oleate + 1-(sn-glycero-3-phospho)-1D-myo-inositol  (cytoplasm)
   Genes: PLB3 [YOL011W]
   Note: model.S(600,1755) curated (PR #222)

115. PI phospholipase B (1-16:0, 2-18:1), cell envelope
   1-phosphatidyl-1D-myo-inositol (1-16:0, 2-18:1) + H2O => H+ + oleate + 1-acylglycerophosphoinositol (16:0)  (cytoplasm)
   Genes: PLB3 [YOL011W]

116. PI phospholipase B (1-16:1, 2-18:1), cell envelope
   1-phosphatidyl-1D-myo-inositol (1-16:1, 2-18:1) + H2O => H+ + oleate + 1-acylglycerophosphoinositol (16:1)  (cytoplasm)
   Genes: PLB3 [YOL011W]

117. PI phospholipase B (1-18:0, 2-18:1), cell envelope
   1-phosphatidyl-1D-myo-inositol (1-18:0, 2-18:1) + H2O => H+ + oleate + 1-acylglycerophosphoinositol (18:0)  (cytoplasm)
   Genes: PLB3 [YOL011W]

118. PI phospholipase B (1-18:1, 2-18:1), cell envelope
   1-phosphatidyl-1D-myo-inositol (1-18:1, 2-18:1) + H2O => H+ + oleate + 1-acylglycerophosphoinositol (18:1)  (cytoplasm)
   Genes: PLB3 [YOL011W]

119. PC phospholipase D (1-16:0, 2-16:1), cell envelope
   H+ + phosphatidylcholine (1-16:0, 2-16:1) + H2O => choline + phosphatidate (1-16:0, 2-16:1)  (cytoplasm)
   Genes: SPO14 [YKR031C]
   Note: model.S(600,1778) curated (PR #222)

120. PC phospholipase D (1-16:1, 2-16:1), cell envelope
   H+ + H2O + phosphatidylcholine (1-16:1, 2-16:1) => choline + phosphatidate (1-16:1, 2-16:1)  (cytoplasm)
   Genes: SPO14 [YKR031C]
   Note: model.S(600,1779) curated (PR #222)

121. PC phospholipase D (1-18:0, 2-16:1), cell envelope
   H+ + H2O + phosphatidylcholine (1-18:0, 2-16:1) => choline + phosphatidate (1-18:0, 2-16:1)  (cytoplasm)
   Genes: SPO14 [YKR031C]
   Note: model.S(600,1780) curated (PR #222)

122. PC phospholipase D (1-18:1, 2-16:1), cell envelope
   H+ + H2O + phosphatidylcholine (1-18:1, 2-16:1) => choline + phosphatidate (1-18:1, 2-16:1)  (cytoplasm)
   Genes: SPO14 [YKR031C]
   Note: model.S(600,1781) curated (PR #222)

123. PC phospholipase D (1-16:0, 2-18:1), cell envelope
   H+ + H2O + phosphatidylcholine (1-16:0, 2-18:1) => choline + phosphatidate (1-16:0, 2-18:1)  (cytoplasm)
   Genes: SPO14 [YKR031C]
   Note: model.S(600,1782) curated (PR #222)

124. PC phospholipase D (1-16:1, 2-18:1), cell envelope
   H+ + H2O + phosphatidylcholine (1-16:1, 2-18:1) => choline + phosphatidate (1-16:1, 2-18:1)  (cytoplasm)
   Genes: SPO14 [YKR031C]
   Note: model.S(600,1783) curated (PR #222)

125. PC phospholipase D (1-18:0, 2-18:1), cell envelope
   H+ + H2O + phosphatidylcholine (1-18:0, 2-18:1) => choline + phosphatidate (1-18:0, 2-18:1)  (cytoplasm)
   Genes: SPO14 [YKR031C]
   Note: model.S(600,1784) curated (PR #222)

126. PC phospholipase D (1-18:1, 2-18:1), cell envelope
   H+ + H2O + phosphatidylcholine (1-18:1, 2-18:1) => choline + phosphatidate (1-18:1, 2-18:1)  (cytoplasm)
   Genes: SPO14 [YKR031C]
   Note: model.S(600,1785) curated (PR #222)

Genes: EKI1, CKI1, GPD1, GPD2, GDE1, ECT1, CDS1, CHO1, PSD1, CHO2, OPI3, DGK1, EPT1, PGS1, CRD1, CLD1, TAZ1, NTE1, PLB1, PLB2, PLB3, SPO14